One subsystem of Path2Models BMID000000140855, a genome-scale metabolic model of Capnocytophaga canimorsus (strain 5): 12 reactions and 20 genes.
The model assigns no subsystems; reactions are grouped by the KEGG pathway of their KEGG reaction, so a group may be only a fragment of its pathway. Arrows are two-way because the pipeline did not curate directions.

1. R05146, EC 2.3.1.-
   (KDO)2-(lauroyl)-lipid IVA + holo-[acyl-carrier protein] <-> a dodecanoyl-[acp] + (KDO)2-lipid IVA  (intracellular)
   Genes: Ccan_06750

2. CMP-3-deoxy-D-manno-oct-2-ulosonate:(KDO)-lipid IVA 3-deoxy-D-manno-oct-2-ulosonate transferase, EC 2.4.99.13
   H(+) + CMP + (KDO)2-lipid IVA <-> (KDO)-lipid IVA + CMP-3-deoxy-D-manno-octulosonate  (intracellular)
   Genes: Ccan_00630 or MetaCyc_GH4O_62_MONOMER

3. CTP:3-deoxy-D-manno-octulosonate cytidylyltransferase, EC 2.7.7.38
   H(+) + diphosphate(3-) + CMP-3-deoxy-D-manno-octulosonate <-> CTP(3-) + 3-deoxy-D-manno-octulosonate  (intracellular)
   Genes: Ccan_03250 or MetaCyc_GH4O_331_MONOMER

4. 3-Deoxy-D-manno-octulosonate-8-phosphate 8-phosphohydrolase, EC 3.1.3.45
   phosphate + 3-deoxy-D-manno-octulosonate <-> 8-phosphonato-3-deoxy-D-manno-oct-2-ulosonate(3-) + H2O  (intracellular)
   Genes: Ccan_10150 or MetaCyc_GH4O_1047_MONOMER

5. phosphoenolpyruvate:D-arabinose-5-phosphate C-(1-carboxyvinyl)transferase (phosphate-hydrolysing, 2-carboxy-2-oxoethyl-forming), EC 2.5.1.55, 4.1.2.16
   D-arabinose 5-phosphate + H2O + phosphoenolpyruvate <-> 8-phosphonato-3-deoxy-D-manno-oct-2-ulosonate(3-) + phosphate  (intracellular)
   Genes: Ccan_19830 or MetaCyc_GH4O_2036_MONOMER

6. CMP-3-deoxy-D-manno-oct-2-ulosonate:lipid IVA 3-deoxy-D-manno-oct-2-ulosonate transferase, EC 2.4.99.12
   H(+) + (KDO)-lipid IVA + CMP <-> lipid IVA(4-) + CMP-3-deoxy-D-manno-octulosonate  (intracellular)
   Genes: Ccan_00630 or MetaCyc_GH4O_62_MONOMER

7. ATP:2,3,2',3'-tetrakis(3-hydroxytetradecanoyl)-D-glucosaminyl-beta-D-1,6-glucosaminyl-alpha-phosphate 4-O'-phosphotransferase, EC 2.7.1.130
   H(+) + lipid IVA(4-) + ADP <-> lipid A disaccharide + ATP  (intracellular)
   Genes: Ccan_17380 or MetaCyc_GH4O_1789_MONOMER

8. UDP-2,3-bis(3-hydroxytetradecanoyl)glucosamine:2,3-bis-(3-hydroxytetradecanoyl)-alpha-D-glucosaminyl-1-phosphate 2,3-bis(3-hydroxytetradecanoyl)-glucosaminyltransferase, EC 2.4.1.182
   H(+) + lipid A disaccharide + UDP <-> UDP-2,3-bis(3-hydroxytetradecanoyl)-D-glucosamine(2-) + lipid X(2-)  (intracellular)
   Genes: Ccan_09600 or MetaCyc_GH4O_989_MONOMER

9. UDP-2,3-bis[(3R)-3-hydroxymyristoyl]-alpha-D-glucosamine 2,3-bis[(3R)-3-hydroxymyristoyl]-beta-D-glucosaminyl 1-phosphate phosphohydrolase, EC 3.6.1.54
   2 H(+) + lipid X(2-) + UMP(2-) <-> UDP-2,3-bis(3-hydroxytetradecanoyl)-D-glucosamine(2-) + H2O  (intracellular)
   Genes: Ccan_03950 or MetaCyc_GH4O_403_MONOMER

10. (3R)-3-hydroxymyristoyl-[acyl-carrier protein]:UDP-3-O-[(3R)-3-hydroxymyristoyl]-alpha-D-glucosamine N-acetyltransferase, EC 2.3.1.191
   UDP-2,3-bis(3-hydroxytetradecanoyl)-D-glucosamine(2-) + holo-[acyl-carrier protein] <-> (3R)-3-Hydroxytetradecanoyl-[acyl-carrier protein] + UDP-3-O-[(3R)-3-hydroxytetradecanoyl]-D-glucosamine(1-)  (intracellular)
   Genes: Ccan_13770 or Ccan_13830

11. (R)-3-Hydroxytetradecanoly-[acyl-carrier-protein]:UDP-N-acetyl-glucosamine 3-O-(3-hydroxytetradecanoyl)transferase, EC 2.3.1.129
   UDP-3-O-[(3R)-3-hydroxytetradecanoyl]-N-acetyl-alpha-D-glucosamine + holo-[acyl-carrier protein] <-> (3R)-3-Hydroxytetradecanoyl-[acyl-carrier protein] + UDP-N-acetyl-alpha-D-glucosamine(2-)  (intracellular)
   Genes: Ccan_13790

12. UDP-3-O-[(3R)-3-hydroxymyristoyl]-N-acetylglucosamine amidohydrolase, EC 3.5.1.108
   H2O + UDP-3-O-[(3R)-3-hydroxytetradecanoyl]-N-acetyl-alpha-D-glucosamine <-> UDP-3-O-[(3R)-3-hydroxytetradecanoyl]-D-glucosamine(1-) + acetate  (intracellular)
   Genes: Ccan_13780 or MetaCyc_GH4O_1419_MONOMER

Genes: Ccan_03250, MetaCyc_GH4O_331_MONOMER, Ccan_10150, MetaCyc_GH4O_1047_MONOMER, Ccan_17380, MetaCyc_GH4O_1789_MONOMER, Ccan_09600, MetaCyc_GH4O_989_MONOMER, Ccan_06750, Ccan_00630, MetaCyc_GH4O_62_MONOMER, Ccan_03950, MetaCyc_GH4O_403_MONOMER, Ccan_19830, MetaCyc_GH4O_2036_MONOMER, Ccan_13770, Ccan_13830, Ccan_13780, MetaCyc_GH4O_1419_MONOMER, Ccan_13790

Subsystem: Lipopolysaccharide biosynthesis